NAD metabolism in Pseudomonas putida NBRC 14164
Subsystem of AGORA2 Pseudomonas putida NBRC 14164, a genome-scale metabolic model of Pseudomonas putida NBRC 14164, version 2.01. It holds 17 reactions and 16 genes.
Reactions are grouped by the subsystem they have in other AGORA2 strains.

1. L-aspartate oxidase (ASPO1), EC 1.4.3.16
   L-aspartate + H2O + O2 → Hydrogen peroxide + Ammonium + Oxaloacetate  (cytoplasm)
   Genes: nadB [PP4_RS04965]

2. L-aspartate oxidase (ASPO5), EC 1.4.3.16
   L-aspartate + Fumarate → H+ + Iminoaspartate + Succinate  (cytoplasm)

3. quinolinate synthase (QULNS), EC 4.1.99.-
   Dihydroxyacetone phosphate + Iminoaspartate → 2 H2O + phosphate + quinolinate(2-)  (cytoplasm)
   Genes: nadA [PP4_RS05975]

4. Nicotinate-Nucleotide Diphosphorylase (Carboxylating) (NNDPR), EC 2.4.2.19
   2 H+ + 5-Phospho-alpha-D-ribose 1-diphosphate + quinolinate(2-) → CO2 + Nicotinate D-ribonucleotide + Diphosphate  (cytoplasm)
   Genes: nadC [PP4_RS22640]

5. Nicotinate-Nucleotide Adenylyltransferase (NNATr), EC 2.7.7.1, 2.7.7.18
   ATP + H+ + Nicotinate D-ribonucleotide → Deamino-NAD+ + Diphosphate  (cytoplasm)
   Genes: nadD [PP4_RS24585]

6. NAD synthase (nh3) (NADS1), EC 6.3.1.5, 6.3.5.1
   ATP + Deamino-NAD+ + Ammonium → AMP + H+ + NAD+ + Diphosphate  (cytoplasm)
   Genes: nadE [PP4_RS24890]

7. Nicotinate-nucleotide dimethylbenzimidazole phosphoribosyltransferase (NNDMBRT), EC 2.4.2.21
   5,6-Dimethylbenzimidazole + Nicotinate D-ribonucleotide → N1-(5-Phospho-alpha-D-ribosyl)-5,6-dimethylbenzimidazole + H+ + Nicotinate  (cytoplasm)
   Genes: cobT [PP4_RS20625]

8. NAPRTase (NAPRT), EC 2.4.2.11
   H+ + Nicotinate + 5-Phospho-alpha-D-ribose 1-diphosphate → Nicotinate D-ribonucleotide + Diphosphate  (cytoplasm)
   Genes: pncB [PP4_RS24885] or pncB [PP4_RS10845]

9. Nicotinate D-Ribonucleotide Phosphohydrolase (NT5C), EC 3.1.3.-, 3.1.3.5
   H2O + Nicotinate D-ribonucleotide → Nicotinate D-ribonucleoside + phosphate  (cytoplasm)
   Genes: PP4_RS09950

10. nucleotide phosphatase (NP1_r), EC 2.4.2.1
   H+ + Nicotinate + alpha-D-Ribose 1-phosphate ⇌ Nicotinate D-ribonucleoside + phosphate  (cytoplasm)
   Genes: PP4_RS26315

11. L-aspartate oxidase (ASPO6), EC 1.4.3.16
   L-aspartate + O2 → Hydrogen peroxide + H+ + Iminoaspartate  (cytoplasm)
   Genes: nadB [PP4_RS04965]

12. NAD Kinase (NADK), EC 2.7.1.23
   ATP + NAD+ → ADP + H+ + NADP+  (cytoplasm)
   Genes: PP4_RS19210

13. NAD kinase (dTTP) (NADK2), EC 2.7.1.23
   dTTP + NAD+ → dTDP + H+ + NADP+  (cytoplasm)
   Genes: PP4_RS19210

14. NMN phosphatase (NMNPH), EC 3.1.3.2
   ADP + H+ + NMN → ATP + N-Ribosylnicotinamide  (cytoplasm)
   Genes: PP4_RS14915

15. Purine-Nucleoside Phosphorylase (PNP), EC 2.4.2.-, 2.4.2.1
   phosphate + N-Ribosylnicotinamide ⇌ H+ + Nicotinamide + alpha-D-Ribose 1-phosphate  (cytoplasm)
   Genes: PP4_RS26315

16. nicotinamidase (NNAM), EC 3.5.1.19
   H2O + Nicotinamide → Nicotinate + Ammonium  (cytoplasm)
   Genes: PP4_RS10850

17. NAD(P) transhydrogenase (B-specific) (THD1), EC 1.6.1.1
   NAD+ + NADPH ⇌ NADH + NADP+  (cytoplasm)
   Genes: sthA [PP4_RS18610] or PP4_RS00745 or PP4_RS00740 or PP4_RS00735

Genes: nadB, PP4_RS19210, nadE, pncB, PP4_RS14915, PP4_RS10850, nadD, cobT, nadC, PP4_RS26315, PP4_RS09950, nadA, sthA, PP4_RS00745, PP4_RS00740, PP4_RS00735